Methane metabolism in Acetobacter aceti
Subsystem of a_aceti (swaldherr/dfba-microbedesign-leuven2023), a genome-scale metabolic model of Acetobacter aceti. It holds 5 reactions and 8 genes.
The model file names no subsystems; reactions are grouped by the subsystem or pathway that their identifiers have in BiGG, VMH, KEGG or MetaCyc, so a group may be only a fragment of its pathway.

- H2O + D-fructose-1,6-bisphosphate => Phosphate + D-fructose-6-phosphate in the cytosol. D-Fructose-1,6-bisphosphate 1-phosphohydrolase (EC 3.1.3.11), encoded by fig|435.5.peg.1769 or A0U92_07675.
- D-fructose-1,6-bisphosphate <=> Glycerone-phosphate + Glyceraldehyde3-phosphate in the cytosol. D-fructose-1,6-bisphosphate D-glyceraldehyde-3-phosphate-lyase (glycerone-phosphate-forming) (EC 4.1.2.13), encoded by fig|435.5.peg.1067 or A0U92_04650.
- NAD + S-(Hydroxymethyl)glutathione <=> NADH + H+ + S-Formylglutathione in the cytosol. S-(hydroxymethyl)glutathione dehydrogenase (EC 1.-.-.-, 1.1.1.284), encoded by fig|435.5.peg.1039 or A0U92_04530.
- H2O + S-Formylglutathione <=> GSH + Formate + H+ in the cytosol. S-Formylglutathione hydrolase (EC 3.1.2.12), encoded by fig|435.5.peg.1040 or A0U92_04535.
- GSH + Formaldehyde <=> S-(Hydroxymethyl)glutathione in the cytosol. S-(hydroxymethyl)glutathione synthase (EC 4.4.1.22), no gene assigned.

Genes: fig|435.5.peg.1039, A0U92_04530, fig|435.5.peg.1769, A0U92_07675, fig|435.5.peg.1067, A0U92_04650, fig|435.5.peg.1040, A0U92_04535